Reactions with no subsystem in Shewanella frigidimarina NCIMB 400 (part 1 of 4)
Subsystem of Shewanella_frigidimarina_NCIMB_400_SEED_model (yw595/SEED), a genome-scale metabolic model of Shewanella frigidimarina NCIMB 400. It holds 635 reactions and 298 genes.

- ATP + CoA + H+ + fa11 => PPi + AMP + fa11coa in the cytosol. FACOAL170(ISO) (EC 6.2.1.3), encoded by (peg.1317) or (peg.1551) or (peg.1667) or (peg.1769) or (peg.1991) or (peg.2408) or (peg.2974) or (peg.345) or (peg.3789).
- fa11coa + 1-isoheptadecanoyl-sn-glycerol 3-phosphate => CoA + 1,2-diisoheptadecanoyl-sn-glycerol 3-phosphate in the cytosol. isoheptadecanoyl-1-acylglycerol-3-phosphate O-acyltransferase (EC 2.3.1.51), encoded by (peg.123) or (peg.3349).
- ATP + 1,2-Diisoheptadecanoyl-sn-glycerol <=> ADP + 1,2-diisoheptadecanoyl-sn-glycerol 3-phosphate in the cytosol. isoheptadecanoyl-Diacylglycerol kinase (EC 2.7.1.107), encoded by peg.227.
- CTP + 1,2-diisoheptadecanoyl-sn-glycerol 3-phosphate <=> PPi + CDP-1,2-diisoheptadecanoylglycerol in the cytosol. isoheptadecanoyl-phosphatidate cytidylyltransferase (EC 2.7.7.41), encoded by peg.1224.
- Glycerol-3-phosphate + CDP-1,2-diisoheptadecanoylglycerol <=> CMP + Diisoheptadecanoylphosphatidylglycerophosphate in the cytosol. isoheptadecanoyl-CDPdiacylglycerol:sn-glycerol-3-phosphate 3-phosphatidyltransferase (EC 2.7.8.5), encoded by peg.2540.
- H2O + Diisoheptadecanoylphosphatidylglycerophosphate => Phosphate + H+ + Diisoheptadecanoylphosphatidylglycerol in the cytosol. isoheptadecanoyl-Phosphatidylglycerophosphate phosphohydrolase (EC 3.1.3.27), encoded by peg.992.
- 2 Diisoheptadecanoylphosphatidylglycerol <=> Glycerol + Isoheptadecanoylcardiolipin (B. subtilis) in the cytosol. isoheptadecanoyl-cardiolipin synthase, encoded by peg.1525.
- 2 Diisohexadecanoylphosphatidylglycerol <=> Glycerol + Isohexadecanoylcardiolipin (B. subtilis) in the cytosol. isohexadecanoyl-cardiolipin synthase, encoded by peg.1525.
- 2 Diisopentadecanoylphosphatidylglycerol <=> Glycerol + Isopentadecanoylcardiolipin (B. subtilis) in the cytosol. isopentadecanoyl-cardiolipin synthase, encoded by peg.1525.
- 2 Diisotetradecanoylphosphatidylglycerol <=> Glycerol + Isotetradecanoylcardiolipin (B. subtilis) in the cytosol. isotetradecanoyl-cardiolipin synthase, encoded by peg.1525.
- 2 Phosphatidylglycerol dihexadecanoyl <=> Glycerol + Palmitoylcardiolipin (B. subtilis) in the cytosol. palmitoyl-cardiolipin synthase, encoded by peg.1525.
- H2O + Glycerophosphoglycerol <=> Glycerol-3-phosphate + Glycerol in the cytosol. Glycerophosphodiester phosphodiesterase (Glycerophosphoglycerol) (EC 3.1.4.46), encoded by (peg.3190) or (peg.3397).
- H2O + 1-hexadec-9-enoyl-sn-glycerol 3-phosphate <=> H+ + Glycerol-3-phosphate + hexadecenoate in the cytosol. Lysophospholipase L1 (2-acylglycerophosphotidate, n-C16:1) (periplasm) (EC 3.1.1.5), encoded by peg.39.
- H2O + 2-octadec-11-enoyl-sn-glycerol 3-phosphate <=> H+ + Glycerol-3-phosphate + octadecenoate in the cytosol. Lysophospholipase L2 (2-acylglycerophosphotidate, n-C18:1) (EC 3.1.1.5), encoded by peg.39.
- Glycerol-3-phosphate + CDP-1,2-dioctadecanoylglycerol <=> CMP + Phosphatidylglycerophosphate dioctadecanoyl in the cytosol. Phosphatidylglycerol synthase (n-C18:0) (EC 2.7.8.5), encoded by peg.2540.
- H2O + Phosphatidylglycerophosphate dioctadecanoyl => Phosphate + H+ + Phosphatidylglycerol dioctadecanoyl in the cytosol. phosphatidylglycerol phosphate phosphatase (n-C18:0) (EC 3.1.3.27), encoded by peg.992.
- H2O + Phosphatidylglycerol dioctadecanoyl <=> H+ + ocdca + 1-Acyl-sn-glycero-3-phosphoglycerol octadecanoyl in the cytosol. Phospholipase A2 (phosphatidylglycerol, n-C18:0) (periplasm) (EC 3.1.1.4), encoded by peg.3062.
- H+ [extracellular] + ocdca [extracellular] <=> H+ [cytosol] + ocdca [cytosol]. Octadecanoate transport via proton symport, encoded by (peg.2577) or (peg.3634).
- H2O + 1,2-dioctadecanoyl-sn-glycerol 3-phosphate <=> H+ + ocdca + 1-octadecanoyl-sn-glycerol 3-phosphate in the cytosol. Phospholipase A2 (phosphatidate, n-C18:0) (periplasm) (EC 3.1.1.4), encoded by peg.3062.
- ATP + CoA + H+ + ocdca => PPi + AMP + strcoa in the cytosol. fatty-acid--CoA ligase (octadecanoate) (EC 6.2.1.3), encoded by (peg.1317) or (peg.1551) or (peg.1667) or (peg.1769) or (peg.1991) or (peg.2408) or (peg.2974) or (peg.345) or (peg.3789).
- strcoa + 1-octadecanoyl-sn-glycerol 3-phosphate => CoA + 1,2-dioctadecanoyl-sn-glycerol 3-phosphate in the cytosol. stearoyl-1-acylglycerol-3-phosphate O-acyltransferase (EC 2.3.1.51), encoded by (peg.123) or (peg.3349).
- CTP + 1,2-dioctadecanoyl-sn-glycerol 3-phosphate <=> PPi + CDP-1,2-dioctadecanoylglycerol in the cytosol. CDP-diacylglycerol synthetase (n-C18:0) (EC 2.7.7.41), encoded by peg.1224.
- L-Serine + CDP-1,2-dioctadecanoylglycerol => CMP + H+ + phosphatidylserine dioctadecanoyl in the cytosol. Phosphatidylserine syntase (n-C18:0) (EC 2.7.8.8), encoded by (peg.1858) or (peg.639).
- 2 H+ + phosphatidylserine dioctadecanoyl <=> CO2 + phosphatidylethanolamine dioctadecanoyl in the cytosol. Phosphatidylserine decarboxylase (n-C18:0) (EC 4.1.1.65), encoded by peg.3187.
- H2O + phosphatidylethanolamine dioctadecanoyl <=> H+ + ocdca + 2-Acyl-sn-glycero-3-phosphoethanolamine (n-C18:0) in the cytosol. Phospholipase A1 (phosphatidylethanolamine, n-C18:0) (periplasm) (EC 3.1.1.32), encoded by peg.3062.
- H2O + 1,2-dioctadecanoyl-sn-glycerol 3-phosphate <=> H+ + ocdca + 2-octadecanoyl-sn-glycerol 3-phosphate in the cytosol. Phospholipase A1 (phosphatidate, n-C18:0) (periplasm) (EC 3.1.1.32), encoded by peg.3062.
- H2O + Phosphatidylglycerol dioctadecanoyl <=> H+ + ocdca + 2-Acyl-sn-glycero-3-phosphoglycerol octadecanoyl in the cytosol. Phospholipase A1 (phosphatidylglycerol, n-C18:0) (periplasm) (EC 3.1.1.32), encoded by peg.3062.
- H2O + 2-octadecanoyl-sn-glycerol 3-phosphate <=> H+ + Glycerol-3-phosphate + ocdca in the cytosol. Lysophospholipase L2 (2-acylglycerophosphotidate, n-C18:0) (EC 3.1.1.5), encoded by peg.39.
- Glycerol-3-phosphate + Myristoyl-ACP => ACP + 1-tetradecanoyl-sn-glycerol 3-phosphate in the cytosol. glycerol-3-phosphate acyltransferase (C14:0) (EC 2.3.1.15), encoded by (peg.1448 and peg.2871) or (peg.250).
- Isobutyryl-CoA + ACP <=> CoA + isobutyryl-ACP in the cytosol. 2-methylpropionyl-CoA:[acyl-carrier-protein] transferase (EC 2.3.1.0), encoded by peg.1450.
- H+ + Malonyl-acyl-carrierprotein- + isobutyryl-ACP => CO2 + ACP + 4-methyl-3-oxo-pentanoyl-ACP in the cytosol. 2-methylpropionyl-ACP:malonyl-[acyl-carrier-protein] C-acyltransferase (decarboxylating) (EC 2.3.1.0), encoded by peg.1449 and peg.1453.
- Isovaleryl-CoA + ACP <=> CoA + isovaleryl-ACP in the cytosol. 3-methylbutanoyl-CoA:[acyl-carrier-protein] transferase (EC 2.3.1.0), encoded by peg.1450.
- H+ + Malonyl-acyl-carrierprotein- + isovaleryl-ACP => CO2 + ACP + 5-methyl-3-oxo-hexanoyl-ACP in the cytosol. 3-methylbutanoyl-ACP:malonyl-[acyl-carrier-protein] C-acyltransferase (decarboxylating) (EC 2.3.1.0), encoded by peg.1449 and peg.1453.
- CoA + 14-methyl-pentadecanoyl-ACP <=> fa6coa + ACP in the cytosol. 14-methyl-pentadecanoyl-ACP:[acyl-carrier-protein] transferase (EC 2.3.1.0), encoded by peg.1450.
- fa6coa + 1-isohexadecanoyl-sn-glycerol 3-phosphate => CoA + 1,2-diisohexadecanoyl-sn-glycerol 3-phosphate in the cytosol. isohexadecanoyl-1-acylglycerol-3-phosphate O-acyltransferase (EC 2.3.1.51), encoded by (peg.123) or (peg.3349).
- CTP + 1,2-diisohexadecanoyl-sn-glycerol 3-phosphate <=> PPi + CDP-1,2-diisohexadecanoylglycerol in the cytosol. isohexadecanoyl-phosphatidate cytidylyltransferase (EC 2.7.7.41), encoded by peg.1224.
- Glycerol-3-phosphate + CDP-1,2-diisohexadecanoylglycerol <=> CMP + Diisohexadecanoylphosphatidylglycerophosphate in the cytosol. isohexadecanoyl-CDPdiacylglycerol:sn-glycerol-3-phosphate 3-phosphatidyltransferase (EC 2.7.8.5), encoded by peg.2540.
- H2O + Diisohexadecanoylphosphatidylglycerophosphate => Phosphate + H+ + Diisohexadecanoylphosphatidylglycerol in the cytosol. isohexadecanoyl-Phosphatidylglycerophosphate phosphohydrolase (EC 3.1.3.27), encoded by peg.992.
- L-Serine + CDP-1,2-diisohexadecanoylglycerol => CMP + H+ + Diisohexadecanoylphosphatidylserine in the cytosol. isohexadecanoyl-CDPdiacylglycerol-serine O-phosphatidyltransferase (EC 2.7.8.8), encoded by (peg.1858) or (peg.639).
- 2 H+ + Diisohexadecanoylphosphatidylserine <=> CO2 + Diisohexadecanoylphosphatidylethanolamine in the cytosol. isohexadecanoyl-phosphatidylserine decarboxylase (EC 4.1.1.65), encoded by peg.3187.
- ATP + 1,2-Diisohexadecanoyl-sn-glycerol <=> ADP + 1,2-diisohexadecanoyl-sn-glycerol 3-phosphate in the cytosol. isohexadecanoyl-Diacylglycerol kinase (EC 2.7.1.107), encoded by peg.227.
- Glycerol-3-phosphate + fa6coa => CoA + 1-isohexadecanoyl-sn-glycerol 3-phosphate in the cytosol. isohexadecanoyl-glycerol-3-phosphate O-acyltransferase (EC 2.3.1.15), encoded by (peg.1448 and peg.2871) or (peg.250).
- CoA + 12-methyl-tridecanoyl-ACP <=> fa1coa + ACP in the cytosol. 12-methyl-tridecanoyl-ACP:[acyl-carrier-protein] transferase (EC 2.3.1.0), encoded by peg.1450.
- Glycerol-3-phosphate + fa1coa => CoA + 1-isotetradecanoyl-sn-glycerol 3-phosphate in the cytosol. isotetradecanoyl-glycerol-3-phosphate O-acyltransferase (EC 2.3.1.15), encoded by (peg.1448 and peg.2871) or (peg.250).
- fa1coa + 1-isotetradecanoyl-sn-glycerol 3-phosphate => CoA + 1,2-diisotetradecanoyl-sn-glycerol 3-phosphate in the cytosol. isotetradecanoyl-1-acylglycerol-3-phosphate O-acyltransferase (EC 2.3.1.51), encoded by (peg.123) or (peg.3349).
- ATP + 1,2-Diisotetradecanoyl-sn-glycerol <=> ADP + 1,2-diisotetradecanoyl-sn-glycerol 3-phosphate in the cytosol. isotetradecanoyl-Diacylglycerol kinase (EC 2.7.1.107), encoded by peg.227.
- CTP + 1,2-diisotetradecanoyl-sn-glycerol 3-phosphate <=> PPi + CDP-1,2-diisotetradecanoylglycerol in the cytosol. isotetradecanoyl-phosphatidate cytidylyltransferase (EC 2.7.7.41), encoded by peg.1224.
- Glycerol-3-phosphate + CDP-1,2-diisotetradecanoylglycerol <=> CMP + Diisotetradecanoylphosphatidylglycerophosphate in the cytosol. isotetradecanoyl-CDPdiacylglycerol:sn-glycerol-3-phosphate 3-phosphatidyltransferase (EC 2.7.8.5), encoded by peg.2540.
- H2O + Diisotetradecanoylphosphatidylglycerophosphate => Phosphate + H+ + Diisotetradecanoylphosphatidylglycerol in the cytosol. isotetradecanoyl-Phosphatidylglycerophosphate phosphohydrolase (EC 3.1.3.27), encoded by peg.992.
- L-Serine + CDP-1,2-diisotetradecanoylglycerol => CMP + H+ + Diisotetradecanoylphosphatidylserine in the cytosol. isotetradecanoyl-CDPdiacylglycerol-serine O-phosphatidyltransferase (EC 2.7.8.8), encoded by (peg.1858) or (peg.639).
- 2 H+ + Diisotetradecanoylphosphatidylserine <=> CO2 + Diisotetradecanoylphosphatidylethanolamine in the cytosol. isotetradecanoyl-phosphatidylserine decarboxylase (EC 4.1.1.65), encoded by peg.3187.
- CoA + hexadecanoyl-acp <=> Palmitoyl-CoA + ACP in the cytosol. hexadecanoyl-ACP:[acyl-carrier-protein] transferase (EC 2.3.1.2), encoded by peg.1450.
- Glycerol-3-phosphate + Palmitoyl-CoA => CoA + 1-hexadecanoyl-sn-glycerol 3-phosphate in the cytosol. palmitoyl-glycerol-3-phosphate O-acyltransferase (EC 2.3.1.15), encoded by (peg.1448 and peg.2871) or (peg.250).
- H2O + 1,2-dihexadecanoyl-sn-glycerol 3-phosphate <=> H+ + Palmitate + 1-hexadecanoyl-sn-glycerol 3-phosphate in the cytosol. Phospholipase A2 (phosphatidate, n-C16:0) (periplasm) (EC 3.1.1.4), encoded by peg.3062.
- H2O + Phosphatidylglycerol dihexadecanoyl <=> H+ + Palmitate + 2-Acyl-sn-glycero-3-phosphoglycerol hexadecanoyl in the cytosol. Phospholipase A1 (phosphatidylglycerol, n-C16:0) (periplasm) (EC 3.1.1.32), encoded by peg.3062.
- H2O + 1-Acyl-sn-glycero-3-phosphoglycerol hexadecanoyl <=> H+ + Palmitate + Glycerophosphoglycerol in the cytosol. Lysophospholipase L1 (2-acylglycerophosphoglycerol, n-C16:0) (periplasm) (EC 3.1.1.5), encoded by peg.39.
- H2O + Phosphatidylglycerol dihexadecanoyl <=> H+ + Palmitate + 1-Acyl-sn-glycero-3-phosphoglycerol hexadecanoyl in the cytosol. Phospholipase A2 (phosphatidylglycerol, n-C16:0) (periplasm) (EC 3.1.1.4), encoded by peg.3062.
- H2O + phosphatidylethanolamine dihexadecanoyl <=> H+ + Palmitate + 1-Acyl-sn-glycero-3-phosphoethanolamine hexadecanoyl in the cytosol. Phospholipase A2 (phosphatidylethanolamine, n-C16:0) (periplasm) (EC 3.1.1.4), encoded by peg.3062.
- H2O + 2-hexadecanoyl-sn-glycerol 3-phosphate <=> H+ + Glycerol-3-phosphate + Palmitate in the cytosol. Lysophospholipase L2 (2-acylglycerophosphotidate, n-C16:0) (EC 3.1.1.5), encoded by peg.39.
- H2O + 2-tetradecanoyl-sn-glycerol 3-phosphate <=> H+ + Glycerol-3-phosphate + Myristic acid in the cytosol. Lysophospholipase L2 (2-acylglycerophosphotidate, n-C14:0) (EC 3.1.1.5), encoded by peg.39.
- Glycerol-3-phosphate + fa3coa => CoA + 1-isopentadecanoyl-sn-glycerol 3-phosphate in the cytosol. isopentadecanoyl-glycerol-3-phosphate O-acyltransferase (EC 2.3.1.15), encoded by (peg.1448 and peg.2871) or (peg.250).
- fa3coa + 1-isopentadecanoyl-sn-glycerol 3-phosphate => CoA + 1,2-diisopentadecanoyl-sn-glycerol 3-phosphate in the cytosol. isopentadecanoyl-1-acylglycerol-3-phosphate O-acyltransferase (EC 2.3.1.51), encoded by (peg.123) or (peg.3349).
- CTP + 1,2-diisopentadecanoyl-sn-glycerol 3-phosphate <=> PPi + CDP-1,2-diisopentadecanoylglycerol in the cytosol. isopentadecanoyl-phosphatidate cytidylyltransferase (EC 2.7.7.41), encoded by peg.1224.
- Glycerol-3-phosphate + CDP-1,2-diisopentadecanoylglycerol <=> CMP + Diisopentadecanoylphosphatidylglycerophosphate in the cytosol. isopentadecanoyl-CDPdiacylglycerol:sn-glycerol-3-phosphate 3-phosphatidyltransferase (EC 2.7.8.5), encoded by peg.2540.
- H2O + Diisopentadecanoylphosphatidylglycerophosphate => Phosphate + H+ + Diisopentadecanoylphosphatidylglycerol in the cytosol. isopentadecanoyl-Phosphatidylglycerophosphate phosphohydrolase (EC 3.1.3.27), encoded by peg.992.
- L-Serine + CDP-1,2-diisopentadecanoylglycerol => CMP + H+ + Diisopentadecanoylphosphatidylserine in the cytosol. isopentadecanoyl-CDPdiacylglycerol-serine O-phosphatidyltransferase (EC 2.7.8.8), encoded by (peg.1858) or (peg.639).
- 2 H+ + Diisopentadecanoylphosphatidylserine <=> CO2 + Diisopentadecanoylphosphatidylethanolamine in the cytosol. isopentadecanoyl-phosphatidylserine decarboxylase (EC 4.1.1.65), encoded by peg.3187.
- ATP + 1,2-Diisopentadecanoyl-sn-glycerol <=> ADP + 1,2-diisopentadecanoyl-sn-glycerol 3-phosphate in the cytosol. isopentadecanoyl-Diacylglycerol kinase (EC 2.7.1.107), encoded by peg.227.
- Glycerol-3-phosphate + CDP-1,2-didodecanoylglycerol <=> CMP + Phosphatidylglycerophosphate didodecanoyl in the cytosol. Phosphatidylglycerol synthase (n-C12:0) (EC 2.7.8.5), encoded by peg.2540.
- H2O + Phosphatidylglycerophosphate didodecanoyl => Phosphate + H+ + Phosphatidylglycerol didodecanoyl in the cytosol. phosphatidylglycerol phosphate phosphatase (n-C14:0) (EC 3.1.3.27), encoded by peg.992.
- H2O + Phosphatidylglycerol didodecanoyl <=> H+ + ddca + 2-Acyl-sn-glycero-3-phosphoglycerol dodecanoyl in the cytosol. Phospholipase A1 (phosphatidylglycerol, n-C12:0) (periplasm) (EC 3.1.1.32), encoded by peg.3062.
- H2O + phosphatidylethanolamine didodecanoyl <=> H+ + ddca + 2-Acyl-sn-glycero-3-phosphoethanolamine dodecanoyl in the cytosol. Phospholipase A1 (phosphatidylethanolamine, n-C12:0) (periplasm) (EC 3.1.1.32), encoded by peg.3062.
- H2O + 1-Acyl-sn-glycero-3-phosphoglycerol dodecanoyl <=> H+ + ddca + Glycerophosphoglycerol in the cytosol. Lysophospholipase L1 (2-acylglycerophosphoglycerol, n-C12:0) (periplasm) (EC 3.1.1.5), encoded by peg.39.
- H2O + 1-Acyl-sn-glycero-3-phosphoethanolamine dodecanoyl <=> H+ + Glycerophosphoethanolamine + ddca in the cytosol. Lysophospholipase L1 (2-acylglycerophosphoethanolamine, n-C12:0) (periplasm) (EC 3.1.1.5), encoded by peg.39.
- H2O + 2-Acyl-sn-glycero-3-phosphoethanolamine hexadec-9-enoyl <=> H+ + Glycerophosphoethanolamine + hexadecenoate in the cytosol. Lysophospholipase L2 (2-acylglycerophosphoethanolamine, n-C16:1) (EC 3.1.1.5), encoded by peg.39.
- H2O + 1-Acyl-sn-glycero-3-phosphoethanolamine hexadec-9-enoyl <=> H+ + Glycerophosphoethanolamine + hexadecenoate in the cytosol. Lysophospholipase L1 (2-acylglycerophosphoethanolamine, n-C16:1) (periplasm) (EC 3.1.1.5), encoded by peg.39.
- H2O + L-2-Lysophosphatidylethanolamine <=> H+ + Glycerophosphoethanolamine + octadecenoate in the cytosol. Lysophospholipase L1 (2-acylglycerophosphoethanolamine, n-C18:1) (periplasm) (EC 3.1.1.5), encoded by peg.39.
- H2O + 2-Acyl-sn-glycero-3-phosphoethanolamine octadec-11-enoyl <=> H+ + Glycerophosphoethanolamine + octadecenoate in the cytosol. Lysophospholipase L2 (2-acylglycerophosphoethanolamine, n-C18:1) (EC 3.1.1.5), encoded by peg.39.
- H2O + 1-Acyl-sn-glycero-3-phosphoethanolamine tetradec-7-enoyl <=> H+ + Glycerophosphoethanolamine + tetradecenoate in the cytosol. Lysophospholipase L1 (2-acylglycerophosphoethanolamine, n-C14:1) (periplasm) (EC 3.1.1.5), encoded by peg.39.
- H2O + 2-Acyl-sn-glycero-3-phosphoethanolamine tetradec-7-enoyl <=> H+ + Glycerophosphoethanolamine + tetradecenoate in the cytosol. Lysophospholipase L2 (2-acylglycerophosphoethanolamine, n-C14:1) (EC 3.1.1.5), encoded by peg.39.
- H2O + 1-Acyl-sn-glycero-3-phosphoethanolamine hexadecanoyl <=> H+ + Palmitate + Glycerophosphoethanolamine in the cytosol. Lysophospholipase L1 (2-acylglycerophosphoethanolamine, n-C16:0) (periplasm) (EC 3.1.1.5), encoded by peg.39.
- H2O + 2-Acyl-sn-glycero-3-phosphoethanolamine (n-C16:0) <=> H+ + Palmitate + Glycerophosphoethanolamine in the cytosol. Lysophospholipase L2 (2-acylglycerophosphoethanolamine, n-C16:0) (EC 3.1.1.5), encoded by peg.39.
- H+ [extracellular] + Palmitate [extracellular] <=> H+ [cytosol] + Palmitate [cytosol]. Hexadecanoate transport via proton symport, encoded by (peg.2577) or (peg.3634).
- H2O + phosphatidylethanolamine dihexadecanoyl <=> H+ + Palmitate + 2-Acyl-sn-glycero-3-phosphoethanolamine (n-C16:0) in the cytosol. Phospholipase A1 (phosphatidylethanolamine, n-C16:0) (periplasm) (EC 3.1.1.32), encoded by peg.3062.
- H2O + 1-hexadecanoyl-sn-glycerol 3-phosphate <=> H+ + Glycerol-3-phosphate + Palmitate in the cytosol. Lysophospholipase L1 (2-acylglycerophosphotidate, n-C16:0) (periplasm) (EC 3.1.1.5), encoded by peg.39.
- Glycerol-3-phosphate + fa12coa => CoA + 1-anteisoheptadecanoyl-sn-glycerol 3-phosphate in the cytosol. anteisoheptadecanoyl-glycerol-3-phosphate O-acyltransferase (EC 2.3.1.15), encoded by (peg.1448 and peg.2871) or (peg.250).
- fa12coa + 1-anteisoheptadecanoyl-sn-glycerol 3-phosphate => CoA + 1,2-dianteisoheptadecanoyl-sn-glycerol 3-phosphate in the cytosol. anteisoheptadecanoyl-1-acylglycerol-3-phosphate O-acyltransferase (EC 2.3.1.51), encoded by (peg.123) or (peg.3349).
- CTP + 1,2-dianteisoheptadecanoyl-sn-glycerol 3-phosphate <=> PPi + CDP-1,2-dianteisoheptadecanoylglycerol in the cytosol. anteisoheptadecanoyl-phosphatidate cytidylyltransferase (EC 2.7.7.41), encoded by peg.1224.
- L-Serine + CDP-1,2-dianteisoheptadecanoylglycerol => CMP + H+ + Dianteisoheptadecanoylphosphatidylserine in the cytosol. anteisoheptadecanoyl-CDPdiacylglycerol-serine O-phosphatidyltransferase (EC 2.7.8.8), encoded by (peg.1858) or (peg.639).
- 2 H+ + Dianteisoheptadecanoylphosphatidylserine <=> CO2 + Dianteisoheptadecanoylphosphatidylethanolamine in the cytosol. anteisoheptadecanoyl-phosphatidylserine decarboxylase (EC 4.1.1.65), encoded by peg.3187.
- 34.7965 H2O + 40.1701 ATP + 0.00556904 NAD + 0.00556904 NADP + 0.00556904 CoA + 0.00556904 FAD + 0.00556904 Pyridoxal phosphate + 0.00556904 S-Adenosyl-L-methionine + 0.256013 L-Glutamate + 0.00556904 Mn2+ + 0.595803 Glycine + 0.00556904 Zn2+ + 0.500058 L-Alanine + 0.209101 GTP + 0.333546 L-Lysine + 0.234679 L-Aspartate + 0.00556904 Sulfate + 0.288275 L-Arginine + 0.129877 CTP + 0.256013 L-Glutamine + 0.209702 L-Serine + 0.00556904 Cu2+ + 0.149341 L-Methionine + 0.140267 UTP + 0.00556904 Ca2+ + 0.0551573 L-Tryptophan + 0.180562 L-Phenylalanine + 0.134251 L-Tyrosine + 0.0889802 L-Cysteine + 0.00556904 Cl- + 0.438657 L-Leucine + 0.013725 dATP + 0.0926226 L-Histidine + 0.215426 L-Proline + 0.234679 L-Asparagine + 0.00556904 Co2+ + 0.411598 L-Valine + 0.246647 L-Threonine + 0.00556904 Calomide + 0.00556904 K+ + 0.00556904 Riboflavin + 0.00977028 dGTP + 0.00556904 Mg_Mg + 0.00556904 Spermidine + 0.282551 L-Isoleucine + 0.00977028 dCTP + 0.013725 TTP + 0.0290879 Bactoprenyl diphosphate + 0.00556904 Fe2+ + 0.00556904 fe3 + 0.00556904 ACP + 0.00556904 2-Demethylmenaquinone 8 + 0.0290879 core oligosaccharide lipid A + 0.00556904 Menaquinone 8 + 0.010648 phosphatidylethanolamine dioctadecanoyl + 0.010648 Phosphatidylglycerol dioctadecanoyl + 0.0290879 Peptidoglycan polymer (n subunits) + 0.010648 Diisoheptadecanoylphosphatidylethanolamine + 0.010648 Dianteisoheptadecanoylphosphatidylethanolamine + 0.010648 Diisoheptadecanoylphosphatidylglycerol + 0.010648 Dianteisoheptadecanoylphosphatidylglycerol + 0.010648 Stearoylcardiolipin (B. subtilis) + 0.010648 Isoheptadecanoylcardiolipin (B. subtilis) + 0.010648 Anteisoheptadecanoylcardiolipin (B. subtilis) + Protein biosynthesis + DNA replication + RNA transcription => 40 ADP + 39.9944 Phosphate + 0.602392 PPi + 40 H+ + 0.00556904 Dimethylbenzimidazole + 0.00556904 Cobinamide + Biomass + 0.00556904 apo-ACP + 0.0290879 Peptidoglycan polymer (n-1 subunits) in the cytosol. Biomass, encoded by UNIVERSAL.
- Prenol-45n teichoic acid-glucose substituted + Peptidoglycan polymer (n-1 subunits) <=> Undecaprenylphosphate + glycerol teichoic acid (n=45), linked, glucose substituted in the cytosol. Teichoic acid (glucose substituted) export (EC 3.6.3.40), encoded by peg.1354.
- Undecaprenylphosphate + UDP-N-acetylmuramoyl-L-alanyl-D-glutamyl-6-carboxy-L-lysyl-D-alanyl- D-alanine <=> UMP + Undecaprenyl-diphospho-N-acetylmuramoyl-L-alanyl-D-glutamyl-meso-2-6-diaminopimeloyl-D-alanyl-D-alanine in the cytosol. UDPMurAc(oyl-L-Ala-D-gamma-Glu-L-Lys-D-Ala-D-Ala):undecaprenyl- (EC 2.7.8.13), encoded by peg.3627.
- Uridine + dCTP <=> UMP + dCDP in the cytosol. dCTP:uridine 5'-phosphotransferase (EC 2.7.1.48), encoded by peg.2171.
- dGTP + Uridine <=> UMP + dGDP in the cytosol. dGTP:uridine 5'-phosphotransferase (EC 2.7.1.48), encoded by peg.2171.
- ITP + Uridine <=> IDP + UMP in the cytosol. ITP:uridine 5'-phosphotransferase (EC 2.7.1.48), encoded by peg.2171.
- ITP + Cytidine <=> CMP + IDP in the cytosol. ITP:cytidine 5'-phosphotransferase (EC 2.7.1.48), encoded by peg.2056.
- UTP + Uridine <=> UDP + UMP in the cytosol. UTP:uridine 5'-phosphotransferase (EC 2.7.1.48), encoded by peg.2171.
- Uridine + dUTP <=> UMP + dUDP in the cytosol. dUTP:uridine 5'-phosphotransferase (EC 2.7.1.48), encoded by peg.2171.
- dATP + Uridine <=> UMP + dADP in the cytosol. dATP:uridine 5'-phosphotransferase (EC 2.7.1.48), encoded by peg.2171.
- ATP + UMP <=> ADP + UDP in the cytosol. ATP:nucleoside-phosphate phosphotransferase (EC 2.7.4.4), encoded by peg.1221.
- Undecaprenylphosphate + UDPMurAc(oyl-L-Ala-D-gamma-Glu-L-Lys-D-Ala-D-Ala) <=> UMP + MurAc(oyl-L-Ala-D-gamma-Glu-L-Lys-D-Ala-D-Ala)-diphospho- undecaprenol in the cytosol. UDPMurAc(oyl-L-Ala-D-gamma-Glu-L-Lys-D-Ala-D-Ala):undecaprenyl- (EC 2.7.8.13), encoded by peg.3627.
- Uridine + TTP <=> UMP + dTDP in the cytosol. dTTP:uridine 5'-phosphotransferase (EC 2.7.1.48), encoded by peg.2171.
- ATP + Uridine <=> ADP + UMP in the cytosol. ATP:uridine 5'-phosphotransferase (EC 2.7.1.48), encoded by peg.2171.
- UDP-N-acetylglucosamine + Undecaprenylphosphate <=> UMP + Undecaprenyl diphospho N-acetyl-glucosamine in the cytosol. UDP-N-acetylglucosamine:undecaprenylphosphate N-acetylglucosamine -1-phosphate transferase (EC 2.7.8.33), encoded by peg.2711 and peg.2712.
- GTP + Uridine <=> GDP + UMP in the cytosol. GTP:uridine 5'-phosphotransferase (EC 2.7.1.48), encoded by peg.2171.
- H2O + 30 UDP-glucose + 30 UDP-N-acetyl-D-galactosamine <=> 30 UDP + 30 UMP + tcam in the cytosol. TECA4S, encoded by INITIALGAPFILLING.
- UDP-N-acetyl-D-mannosamine + Undecaprenyl diphospho N-acetyl-glucosamine <=> UDP + N-Acetyl-beta-D-mannosaminyl-1,4-N-acetyl-D- glucosaminyldiphosphoundecaprenol in the cytosol. UDP-N-acetyl-D-mannosamine:N-acetyl-beta-D- (EC 2.4.1.187), encoded by peg.1325.
- NAD + TTP <=> NADP + dTDP in the cytosol. NAD kinase (dTTP) (EC 2.7.1.23), encoded by peg.2679.
- TTP + Cytidine <=> CMP + dTDP in the cytosol. dTTP:cytidine 5'-phosphotransferase (EC 2.7.1.48), encoded by peg.2171.
- dTDP-rhamnose + kdo-phospho-heptosyl-phospho-heptosyl-heptosyl-kdo2-lipidA <=> dTDP + inner core oligosaccharide lipid A in the cytosol. rhamnosyltransferase I (LPS core biosynthesis), encoded by GAPFILLING.
- UDP-glucose + inner core oligosaccharide lipid A <=> UDP + glucosyl-inner core oligosaccharide lipid A in the cytosol. glucosyltransferase I (LPS core synthesis) (EC 2.4.1.-), encoded by GAPFILLING.
- UDP-glucose + glucosyl-inner core oligosaccharide lipid A <=> UDP + galactosyl-glucosyl-inner core oligosaccharide lipid A in the cytosol. galactosyltransferase I (LPS core synthesis) (EC 2.4.1.-), encoded by GAPFILLING.
- UDP-glucose + galactosyl-glucosyl-inner core oligosaccharide lipid A <=> UDP + glucosyl-galactosyl-glucosyl-inner core oligosaccharide lipid A in the cytosol. glucosyltransferase II (LPS core synthesis) (EC 2.4.1.-), encoded by GAPFILLING.
- UDP-glucose + glucosyl-galactosyl-glucosyl-inner core oligosaccharide lipid A <=> UDP + glucosyl-glucosyl-galactosyl-glucosyl-inner core oligosaccharide lipid A in the cytosol. glucosyltransferase III (LPS core synthesis) (EC 2.4.1.-), encoded by GAPFILLING.
- ADP-L-glycero-D-manno-heptose + glucosyl-glucosyl-galactosyl-glucosyl-inner core oligosaccharide lipid A <=> ADP + core oligosaccharide lipid A in the cytosol. heptosyltransferase IV (LPS core synthesis) (EC 2.4.1.56), encoded by GAPFILLING.
- UDP-N-acetylglucosamine + MurAc(oyl-L-Ala-D-gamma-Glu-L-Lys-D-Ala-D-Ala)-diphospho- undecaprenol <=> UDP + Undecaprenyl-diphospho-N-acetylmuramoyl-(N-acetylglucosamine)-L-alanyl-gamma-D-glutamyl-L-lysyl-D-alanyl-D-alanine in the cytosol. UDP-N-acetylglucosamine-N-acetylmuramyl-(pentapeptide)pyrophosphoryl-undecaprenol N-acetylglucosamine transferase (EC 2.4.1.227), encoded by peg.3624.
- ATP + NH3 + Undecaprenyl-diphospho-N-acetylmuramoyl-(N-acetylglucosamine)-L-alanyl-gamma-D-glutamyl-L-lysyl-D-alanyl-D-alanine => ADP + Phosphate + H+ + Undecaprenyl-diphospho-N-acetylmuramoyl-(N-acetylglucosamine)-L-alanyl-D-isoglutaminyl-L-lysyl-D-alanyl-D-alanine in the cytosol. Undecaprenyl-diphospho-N-acetylmuramoyl-(N-acetylglucosamine)- (EC 6.3.1.2), encoded by peg.310.
- dATP + GMP <=> GDP + dADP in the cytosol. guanylate kinase (GMP:dATP) (EC 2.7.4.8), encoded by peg.349.
- dATP + Cytidine <=> CMP + dADP in the cytosol. dATP:cytidine 5'-phosphotransferase (EC 2.7.1.48), encoded by peg.2171.
- ATP + dADP <=> ADP + dATP in the cytosol. ATP:nucleoside-diphosphate phosphatransferase (EC 2.7.4.6), encoded by peg.2324.
- dUTP + Cytidine <=> CMP + dUDP in the cytosol. dUTP:cytidine 5'-phosphotransferase (EC 2.7.1.48), encoded by peg.2171.
- ATP + dUMP <=> ADP + dUDP in the cytosol. ATP:dTMP phosphotransferase (EC 2.7.4.4), encoded by peg.1221.
- ATP + dGDP <=> ADP + dGTP in the cytosol. ATP:nucleoside-diphosphate phosphatransferase (EC 2.7.4.6), encoded by peg.2324.
- dGTP + Cytidine <=> CMP + dGDP in the cytosol. dGTP:cytidine 5'-phosphotransferase (EC 2.7.1.48), encoded by peg.2171.
- dCTP + Cytidine <=> CMP + dCDP in the cytosol. dCTP:cytidine 5'-phosphotransferase (EC 2.7.1.48), encoded by peg.2171.
- UDP-N-acetylglucosamine + Undecaprenyl-diphospho-N-acetylmuramoyl-L-alanyl-D-glutamyl-meso-2-6-diaminopimeloyl-D-alanyl-D-alanine <=> UDP + Undecaprenyl-diphospho-N-acetylmuramoyl--N-acetylglucosamine-L-ala-D-glu-meso-2-6-diaminopimeloyl-D-ala-D-ala in the cytosol. UDP-N-acetylglucosamine-N-acetylmuramyl-(pentapeptide)pyrophosphoryl-undecaprenol N-acetylglucosamine transferase (EC 2.4.1.227), encoded by peg.3624.
- Undecaprenyl-diphospho-N-acetylmuramoyl--N-acetylglucosamine-L-ala-D-glu-meso-2-6-diaminopimeloyl-D-ala-D-ala + Peptidoglycan polymer (n-1 subunits) <=> Bactoprenyl diphosphate + Peptidoglycan polymer (n subunits) in the cytosol. Peptidoglycan subunit synthesis, encoded by (peg.3140) or (peg.354).
- ATP + NH3 + Undecaprenyl-diphospho-N-acetylmuramoyl--N-acetylglucosamine-L-ala-D-glu-meso-2-6-diaminopimeloyl-D-ala-D-ala => ADP + Phosphate + H+ + Undecaprenyl-diphospho-N-acetylmuramoyl-(N-acetylglucosamine)-L-alanyl-D-glutaminyl-meso-2,6-diaminopimeloyl-D-alanyl-D-alanine in the cytosol. Undecaprenyl-diphospho-N-acetylmuramoyl-(N-acetylglucosamine)- (EC 6.3.1.2), encoded by peg.310.
- Prenol-45n teichoic acid + Peptidoglycan polymer (n-1 subunits) <=> Undecaprenylphosphate + glycerol teichoic acid (n=45), linked, unsubstituted in the cytosol. Teichoic acid (unsubstituted) export (EC 3.6.3.40), encoded by peg.1354.
- Prenol-45n teichoic acid-alanine substituted + Peptidoglycan polymer (n-1 subunits) <=> Undecaprenylphosphate + glycerol teichoic acid (n=45), linked, D-ala substituted in the cytosol. Teichoic acid (D-alanine substituted) export (EC 3.6.3.40), encoded by peg.1354.
- Glycerol-3-phosphate + CDP-1,2-dianteisoheptadecanoylglycerol <=> CMP + Dianteisoheptadecanoylphosphatidylglycerophosphate in the cytosol. anteisoheptadecanoyl-CDPdiacylglycerol:sn-glycerol-3-phosphate 3-phosphatidyltransferase (EC 2.7.8.5), encoded by peg.2540.
- H2O + Dianteisoheptadecanoylphosphatidylglycerophosphate => Phosphate + H+ + Dianteisoheptadecanoylphosphatidylglycerol in the cytosol. anteisoheptadecanoyl-Phosphatidylglycerophosphate phosphohydrolase (EC 3.1.3.27), encoded by peg.992.
- 2 Dianteisoheptadecanoylphosphatidylglycerol <=> Glycerol + Anteisoheptadecanoylcardiolipin (B. subtilis) in the cytosol. anteisoheptadecanoyl-cardiolipin synthase, encoded by peg.1525.
- 2 Dianteisopentadecanoylphosphatidylglycerol <=> Glycerol + Anteisopentadecanoylcardiolipin (B. subtilis) in the cytosol. anteisopentadecanoyl-cardiolipin synthase, encoded by peg.1525.
- 2 Phosphatidylglycerol dioctadecanoyl <=> Glycerol + Stearoylcardiolipin (B. subtilis) in the cytosol. stearoyl-cardiolipin synthase, encoded by peg.1525.
- 2 Phosphatidylglycerol ditetradecanoyl <=> Glycerol + Myristoylcardiolipin (B. subtilis) in the cytosol. myristoyl-cardiolipin synthase, encoded by peg.1525.
- ATP + 1,2-Dianteisoheptadecanoyl-sn-glycerol <=> ADP + 1,2-dianteisoheptadecanoyl-sn-glycerol 3-phosphate in the cytosol. anteisoheptadecanoyl-Diacylglycerol kinase (EC 2.7.1.107), encoded by peg.227.
- H2O + 1-dodecanoyl-sn-glycerol 3-phosphate <=> H+ + Glycerol-3-phosphate + ddca in the cytosol. Lysophospholipase L1 (2-acylglycerophosphotidate, n-C12:0) (periplasm) (EC 3.1.1.5), encoded by peg.39.
- Glycerol-3-phosphate + Myristoyl-CoA => CoA + 1-tetradecanoyl-sn-glycerol 3-phosphate in the cytosol. myristoyl-glycerol-3-phosphate O-acyltransferase (EC 2.3.1.15), encoded by (peg.1448 and peg.2871) or (peg.250).
- H2O + 1,2-ditetradecanoyl-sn-glycerol 3-phosphate <=> H+ + Myristic acid + 1-tetradecanoyl-sn-glycerol 3-phosphate in the cytosol. Phospholipase A2 (phosphatidate, n-C14:0) (periplasm) (EC 3.1.1.4), encoded by peg.3062.
- H2O + Phosphatidylglycerol ditetradecanoyl <=> H+ + Myristic acid + 1-Acyl-sn-glycero-3-phosphoglycerol tetradecanoyl in the cytosol. Phospholipase A2 (phosphatidylglycerol, n-C14:0) (periplasm) (EC 3.1.1.4), encoded by peg.3062.
- ATP + CoA + H+ + Myristic acid => PPi + AMP + Myristoyl-CoA in the cytosol. fatty-acid--CoA ligase (tetradecanoate) (EC 6.2.1.3), encoded by (peg.1317) or (peg.1551) or (peg.1667) or (peg.1769) or (peg.1991) or (peg.2408) or (peg.2974) or (peg.345) or (peg.3789).
- Myristoyl-CoA + 1-tetradecanoyl-sn-glycerol 3-phosphate => CoA + 1,2-ditetradecanoyl-sn-glycerol 3-phosphate in the cytosol. myristoyl-1-acylglycerol-3-phosphate O-acyltransferase (EC 2.3.1.51), encoded by (peg.123) or (peg.3349).
- CTP + 1,2-ditetradecanoyl-sn-glycerol 3-phosphate <=> PPi + CDP-1,2-ditetradecanoylglycerol in the cytosol. CDP-diacylglycerol synthetase (n-C14:0) (EC 2.7.7.41), encoded by peg.1224.